One subsystem of Lactobacillus aviarius strain UMNLAv12 (Tjmoutinho/Lactobacillus), a genome-scale metabolic model of Ligilactobacillus aviarius: 3 reactions and 2 genes.
The model file names no subsystems; reactions are grouped by the subsystem or pathway that their identifiers have in BiGG, VMH, KEGG or MetaCyc, so a group may be only a fragment of its pathway.

reaction | equation | compartment | EC | gene rule | PMID
Thiamin hydrolase | H2O + Thiamin => H+ + Toxopyrimidine + 4-Methyl-5--2-hydroxyethyl-thiazole | cytosol | 3.5.99.2 | 1606__SBML_DOT<SBML_DOT__peg_._1020 | -
ATP:thiamin-phosphate phosphotransferase | ATP + H+ + Thiamine phosphate <=> ADP + TPP | cytosol | 2.7.4.16 | 1606__SBML_DOT<SBML_DOT__peg_._1439 | -
ATP:thiamine diphosphotransferase | ATP + Thiamin => AMP + TPP + H+ | cytosol | 2.7.6.2 | - | -

Genes: 1606__SBML_DOT<SBML_DOT__peg_._1020, 1606__SBML_DOT<SBML_DOT__peg_._1439

Subsystem: Thiamine metabolism